Propanoate metabolism in Acinetobacter baumannii NIPH 335
Subsystem of AGORA2 Acinetobacter baumannii NIPH 335, a genome-scale metabolic model of Acinetobacter baumannii NIPH 335, version 2.01. It holds 8 reactions and 10 genes.

reaction | equation | compartment | EC | gene rule | PMID
Acetoacetyl Coenzyme A:Acetate Coa-Transferase | Acetoacetate + ATP + Coenzyme A => Acetoacetyl-CoA + AMP + Diphosphate | cytosol | 6.2.1.16 | F920_RS20905 or ((F920_RS20905 or F920_RS22140 or F920_RS12970) and unknown gene) | -
Acetate Coenzyme A Ligase (ADP-Forming) | ATP + Coenzyme A + Propionate => ADP + hydrogenphosphate + Propanoyl-CoA | cytosol | 6.2.1.13 | F920_RS05380 and unknown gene | -
2-Methylcitrate Synthase | Water + Oxaloacetate + Propanoyl-CoA => 2-methylcitrate(3-) + Coenzyme A + proton | cytosol | 2.3.3.5 | F920_RS22445 | -
2-methylcitrate dehydratase | 2-methylcitrate(3-) => (Z)-but-2-ene-1,2,3-tricarboxylate + Water | cytosol | 4.2.1.79 | F920_RS22440 | -
2-Methylisocitrate Dehydratase | (Z)-but-2-ene-1,2,3-tricarboxylate + Water <=> (2S,3R)-3-hydroxybutane-1,2,3-tricarboxylate | cytosol | 4.2.1.99 | F920_RS11505 | -
methylisocitrate lyase | (2S,3R)-3-hydroxybutane-1,2,3-tricarboxylate <=> Pyruvate + Succinate | cytosol | 4.1.3.30 | F920_RS22450 | -
Phosphate acetyltransferase | hydrogenphosphate + Propanoyl-CoA => Coenzyme A + Propanoyl phosphate | cytosol | 2.3.1.8 | F920_RS20485 | -
Propionate kinase | ADP + Propanoyl phosphate <=> ATP + Propionate | cytosol | 2.7.2.1 | F920_RS20480 | -